B_thetaiotaomicron_VPI5482 (cumbof/muODE): lactate fermentation to acetate, CO2 and hydrogen (Desulfovibrionales)
Organism: an organism or community that the file does not name
5 reactions and 5 genes.

1. (S)-Lactate:ferricytochrome-c 2-oxidoreductase (rxn00145_c0), EC 1.1.2.3
   2 Cytochrome c3+ + L-Lactate → Pyruvate + 2 H+ + 2 Cytochrome c2+  (cytosol)
   Genes: NC_004663_1_4573 or NC_004663_1_4574

2. pyruvate ferredoxin oxidoreductase (rxn05938_c0), EC 1.2.7.1
   CO2 + H+ + Acetyl-CoA + 2 Reducedferredoxin ⇌ Pyruvate + CoA + 2 Oxidizedferredoxin  (cytosol)

3. acetyl-CoA:phosphate acetyltransferase (rxn00173_c0), EC 2.3.1.8
   Phosphate + Acetyl-CoA ⇌ CoA + Acetylphosphate  (cytosol)
   Genes: NC_004663_1_3785
   KEGG R00230; MetaNetX MNXR103319

4. ATP:acetate phosphotransferase (rxn00225_c0), EC 2.7.2.1
   ATP + Acetate ⇌ ADP + Acetylphosphate  (cytosol)
   Genes: NC_004663_1_3786 or NC_004663_1_722
   KEGG R00315; MetaNetX MNXR95269

5. ATP:propanoate phosphotransferase (rxn00985_c0), EC 2.7.2.15, 2.7.2.1
   ATP + Propionate ⇌ ADP + Propionyl phosphate  (cytosol)
   Genes: NC_004663_1_3786 or NC_004663_1_722
   KEGG R01353; MetaNetX MNXR106946